One subsystem of AGORA 1.03 Ruminococcus callidus ATCC 2776001, a genome-scale metabolic model of Ruminococcus callidus ATCC 2776001: 142 reactions and 114 genes.

reaction | equation | compartment | EC | gene rule | PMID
Demand for ATP, Cytosolic | ATP + H2O => ADP + H+ + phosphate | cytosol | - | - | -
DNA replication | => DNA replication | cytosol | - | (g.215865.CDS.543 or g.215865.CDS.1938) and (g.215865.CDS.347 or g.215865.CDS.634) and g.215865.CDS.43 and g.215865.CDS.401 and unknown gene and (g.215865.CDS.284 or g.215865.CDS.1172) and g.215865.CDS.429 and g.215865.CDS.1780 and (g.215865.CDS.283 or g.215865.CDS.1141) and (g.215865.CDS.2926 or g.215865.CDS.1786) and (g.215865.CDS.1468 or g.215865.CDS.2008 or g.215865.CDS.1698) and g.215865.CDS.754 and (g.215865.CDS.758 or g.215865.CDS.978) and g.215865.CDS.2447 and g.215865.CDS.1171 and g.215865.CDS.104 and unknown gene and g.215865.CDS.2859 and g.215865.CDS.1265 and g.215865.CDS.2573 and g.215865.CDS.1926 and unknown gene and (g.215865.CDS.2712 or g.215865.CDS.963) | -
Protein biosynthesis | => Protein biosynthesis | cytosol | - | g.215865.CDS.1762 and g.215865.CDS.73 and g.215865.CDS.334 and g.215865.CDS.124 and g.215865.CDS.200 and g.215865.CDS.322 and g.215865.CDS.773 and g.215865.CDS.2814 and g.215865.CDS.2403 and g.215865.CDS.674 and g.215865.CDS.933 and g.215865.CDS.1601 and g.215865.CDS.2289 and g.215865.CDS.2022 and g.215865.CDS.2322 and g.215865.CDS.404 and g.215865.CDS.2493 and g.215865.CDS.250 and g.215865.CDS.450 and g.215865.CDS.2182 and g.215865.CDS.2201 and g.215865.CDS.308 and g.215865.CDS.2221 and g.215865.CDS.2485 and unknown gene and g.215865.CDS.46 and g.215865.CDS.2176 and g.215865.CDS.2057 and g.215865.CDS.54 and g.215865.CDS.2069 and (g.215865.CDS.90 or g.215865.CDS.658) and g.215865.CDS.1037 and g.215865.CDS.1051 and unknown gene and g.215865.CDS.2143 and g.215865.CDS.2416 and g.215865.CDS.1718 and g.215865.CDS.980 and g.215865.CDS.2883 and g.215865.CDS.1477 and g.215865.CDS.597 and g.215865.CDS.2863 and g.215865.CDS.67 and g.215865.CDS.157 and g.215865.CDS.598 and g.215865.CDS.360 and g.215865.CDS.805 and g.215865.CDS.1373 and unknown gene and g.215865.CDS.1517 and unknown gene and g.215865.CDS.1924 and unknown gene and g.215865.CDS.2916 and g.215865.CDS.1988 and g.215865.CDS.611 and g.215865.CDS.394 and g.215865.CDS.2943 and g.215865.CDS.206 and g.215865.CDS.217 and g.215865.CDS.999 and g.215865.CDS.2520 and g.215865.CDS.66 and g.215865.CDS.1312 and (g.215865.CDS.782 or g.215865.CDS.2399) and g.215865.CDS.1970 and g.215865.CDS.2346 and g.215865.CDS.468 and g.215865.CDS.2929 and g.215865.CDS.2282 and unknown gene and (g.215865.CDS.183 or g.215865.CDS.558) and g.215865.CDS.825 and g.215865.CDS.2917 and g.215865.CDS.121 and g.215865.CDS.388 and g.215865.CDS.514 | -
RNA transcription | => RNA transcription | cytosol | - | unknown gene and g.215865.CDS.35 and unknown gene and g.215865.CDS.2186 and g.215865.CDS.2505 and g.215865.CDS.1976 and unknown gene and g.215865.CDS.88 and g.215865.CDS.2319 and g.215865.CDS.1503 and g.215865.CDS.1202 and (g.215865.CDS.2312 or g.215865.CDS.848) and g.215865.CDS.2543 | -
Boundary reactions, cytosol, leaves the system: 5-Methylthio-D-ribose; L-homocysteine.
Boundary reactions, cytosol, both ways: 4,5-dihydroxy-2,3-pentanedione; Produced biomass; Peptidoglycan polymer (n-1 subunits).
Boundary reactions, extracellular space, both ways: 1,2-Diacyl-sn-glycerol (dioctadecanoyl, n-C18:0); meso-2,6-Diaminoheptanedioate; 2-Demethylmenaquinone 8; 2-Oxobutanoate; L-cysteate(1-); acetate; acetaldehyde; N-acetyl-D-glucosamine; Adenine; Adenosine; L-alanine; L-alanyl-L-aspartate; L-alanyl-L-glutamine; L-alanyl-L-glutamate; L-alanylglycine; L-alanyl-L-histidine; L-alanyl-L-leucine; L-alanyl-L-threonine; AMP; L-arabinose; Arbutin; L-argininium(1+); L-asparagine; L-aspartate(1-); Biotin; butanesulfonate; calcium(2+); Cadmium; cellobiose; L-cysteinylglycine; Chloride; carbon dioxide; Co2+; cytosine; Cu2+; L-cysteine; Cytidine; 2-deoxyadenosine; Deoxycytidine; Deoxyguanosine; ethanesulfonate; ethanol; Fe2+; Fe3+; Folate; Formate; D-Fructose; D-Galactose; galactitol; D-Glucosamine; glycolaldehyde; D-glucose; L-glutamine; L-glutamate(1-); Glycine; Glycyl-L-asparagine; Glycyl-L-aspartate; Glycerol; Gly-Cys; Glycyl-L-glutamine; Glycyl-L-glutamate; Glycylleucine; Glycyl-L-methionine; Glycylphenylalanine; Glycylproline; Glycyl-L-tyrosine; Reduced glutathione; Guanine; proton; Water; hexanesulfonate; Hg2+; L-histidine; Hypoxanthine; Isethionic acid; potassium; (R)-lactate; (S)-lactate; Lactose; L-leucine; L-lysinium(1+); Maltose; D-Mannose; mannotriose (beta-1,4); L-methionine; L-methionyl-L-alanine; magnesium; Mn2+; D-Mannitol; 3-(n-Morpholino)Propanesulfonic Acid; Menaquinone 8; methanesulfonate; Sodium; Nicotinate; Ammonium; NMN; Nitrite; Nitrate; O2; Ornithine; Lead; L-phenylalanine; Protoheme; hydrogenphosphate; propionate; L-proline; Pyridoxamine; Pyridoxal; Pyridoxine; Ubiquinone-8; Raffinose; Riboflavin; Salicin; D-glucitol; L-serine; Siroheme; sulfate; Stachyose; Succinate; Sucrose; sulfoacetate; Taurine; Thiamin; L-threonine; Thymidine; Trehalose; thiosulfate(2-); L-tyrosine; uracil; L-valine; Xanthine; aldehydo-D-xylose; Zinc.

Genes: g.215865.CDS.543, g.215865.CDS.1938, g.215865.CDS.347, g.215865.CDS.634, g.215865.CDS.43, g.215865.CDS.401, g.215865.CDS.284, g.215865.CDS.1172, g.215865.CDS.429, g.215865.CDS.1780, g.215865.CDS.283, g.215865.CDS.1141, g.215865.CDS.2926, g.215865.CDS.1786, g.215865.CDS.1468, g.215865.CDS.2008, g.215865.CDS.1698, g.215865.CDS.754, g.215865.CDS.758, g.215865.CDS.978, g.215865.CDS.2447, g.215865.CDS.1171, g.215865.CDS.104, g.215865.CDS.2859, g.215865.CDS.1265, g.215865.CDS.2573, g.215865.CDS.1926, g.215865.CDS.2712, g.215865.CDS.963, g.215865.CDS.1762, g.215865.CDS.73, g.215865.CDS.334, g.215865.CDS.124, g.215865.CDS.200, g.215865.CDS.322, g.215865.CDS.773, g.215865.CDS.2814, g.215865.CDS.2403, g.215865.CDS.674, g.215865.CDS.933, g.215865.CDS.1601, g.215865.CDS.2289, g.215865.CDS.2022, g.215865.CDS.2322, g.215865.CDS.404, g.215865.CDS.2493, g.215865.CDS.250, g.215865.CDS.450, g.215865.CDS.2182, g.215865.CDS.2201, g.215865.CDS.308, g.215865.CDS.2221, g.215865.CDS.2485, g.215865.CDS.46, g.215865.CDS.2176, g.215865.CDS.2057, g.215865.CDS.54, g.215865.CDS.2069, g.215865.CDS.90, g.215865.CDS.658, g.215865.CDS.1037, g.215865.CDS.1051, g.215865.CDS.2143, g.215865.CDS.2416, g.215865.CDS.1718, g.215865.CDS.980, g.215865.CDS.2883, g.215865.CDS.1477, g.215865.CDS.597, g.215865.CDS.2863, g.215865.CDS.67, g.215865.CDS.157, g.215865.CDS.598, g.215865.CDS.360, g.215865.CDS.805, g.215865.CDS.1373, g.215865.CDS.1517, g.215865.CDS.1924, g.215865.CDS.2916, g.215865.CDS.1988, g.215865.CDS.611, g.215865.CDS.394, g.215865.CDS.2943, g.215865.CDS.206, g.215865.CDS.217, g.215865.CDS.999, g.215865.CDS.2520, g.215865.CDS.66, g.215865.CDS.1312, g.215865.CDS.782, g.215865.CDS.2399, g.215865.CDS.1970, g.215865.CDS.2346, g.215865.CDS.468, g.215865.CDS.2929, g.215865.CDS.2282, g.215865.CDS.183, g.215865.CDS.558, g.215865.CDS.825, g.215865.CDS.2917, g.215865.CDS.121, g.215865.CDS.388, g.215865.CDS.514, g.215865.CDS.35, g.215865.CDS.2186, g.215865.CDS.2505, g.215865.CDS.1976, g.215865.CDS.88, g.215865.CDS.2319, g.215865.CDS.1503, g.215865.CDS.1202, g.215865.CDS.2312, g.215865.CDS.848, g.215865.CDS.2543

Subsystem: Exchange/demand reaction